Pathway: Biosynthesis of secondary metabolites - Chryseobacterium shandongense (part 1 of 2)
KEGG pathway csha01110
Organism: Chryseobacterium shandongense (Prokaryotes > Bacteria > Bacteroidota > Chryseobacterium)
Genes are placed on KEGG's reference pathway by orthology. The organism may not use every step.
Class: Pathway map

[Histidine biosynthesis, PRPP => histidine (module M00026, complete in this genome)]
1) 5-Phospho-alpha-D-ribose 1-diphosphate <=> 1-(5-Phospho-D-ribosyl)-ATP. 1-(5-Phospho-D-ribosyl)-ATP + Diphosphate <=> ATP + 5-Phospho-alpha-D-ribose 1-diphosphate (R01071, EC 2.4.2.17). Catalysed by ATP phosphoribosyltransferase: EG350_10305.
2) 1-(5-Phospho-D-ribosyl)-ATP <=> Phosphoribosyl-AMP. 1-(5-Phospho-D-ribosyl)-ATP + H2O <=> Phosphoribosyl-AMP + Diphosphate (R04035, EC 3.6.1.31). Catalysed by phosphoribosyl-AMP cyclohydrolase / phosphoribosyl-ATP pyrophosphohydrolase: EG350_10270.
3) Phosphoribosyl-AMP <=> 5-(5-Phospho-D-ribosylaminoformimino)-1-(5-phosphoribosyl)-imidazole-4-carboxamide. Phosphoribosyl-AMP + H2O <=> 5-(5-Phospho-D-ribosylaminoformimino)-1-(5-phosphoribosyl)-imidazole-4-carboxamide (R04037, EC 3.5.4.19). Catalysed by phosphoribosyl-AMP cyclohydrolase / phosphoribosyl-ATP pyrophosphohydrolase: EG350_10270.
4) 5-(5-Phospho-D-ribosylaminoformimino)-1-(5-phosphoribosyl)-imidazole-4-carboxamide <=> N-(5'-Phospho-D-1'-ribulosylformimino)-5-amino-1-(5''-phospho-D-ribosyl)-4-imidazolecarboxamide (R04640, EC 5.3.1.16). Catalysed by phosphoribosylformimino-5-aminoimidazole carboxamide ribotide isomerase: hisA (EG350_10280).
5) N-(5'-Phospho-D-1'-ribulosylformimino)-5-amino-1-(5''-phospho-D-ribosyl)-4-imidazolecarboxamide <=> D-erythro-1-(Imidazol-4-yl)glycerol 3-phosphate. N-(5'-Phospho-D-1'-ribulosylformimino)-5-amino-1-(5''-phospho-D-ribosyl)-4-imidazolecarboxamide + L-Glutamine <=> D-erythro-1-(Imidazol-4-yl)glycerol 3-phosphate + 1-(5'-Phosphoribosyl)-5-amino-4-imidazolecarboxamide + L-Glutamate (R04558, EC 4.3.2.10). Catalysed by imidazole glycerol-phosphate synthase subunit HisF: hisF (EG350_10275); imidazole glycerol-phosphate synthase subunit HisH: hisH (EG350_10285).
6) D-erythro-1-(Imidazol-4-yl)glycerol 3-phosphate <=> 3-(Imidazol-4-yl)-2-oxopropyl phosphate. D-erythro-1-(Imidazol-4-yl)glycerol 3-phosphate <=> 3-(Imidazol-4-yl)-2-oxopropyl phosphate + H2O (R03457, EC 4.2.1.19). Catalysed by imidazoleglycerol-phosphate dehydratase / histidinol-phosphatase: hisB (EG350_10290).
7) 3-(Imidazol-4-yl)-2-oxopropyl phosphate <=> L-Histidinol phosphate. L-Histidinol phosphate + 2-Oxoglutarate <=> 3-(Imidazol-4-yl)-2-oxopropyl phosphate + L-Glutamate (R03243, EC 2.6.1.9). Catalysed by histidinol-phosphate aminotransferase: hisC (EG350_10295).
8) L-Histidinol phosphate <=> L-Histidinol. L-Histidinol phosphate + H2O <=> L-Histidinol + Orthophosphate (R03013, EC 3.1.3.15). Catalysed by imidazoleglycerol-phosphate dehydratase / histidinol-phosphatase: hisB.
9) L-Histidinol <=> L-Histidinal. L-Histidinol + NAD+ <=> L-Histidinal + NADH + H+ (R03012, EC 1.1.1.23). Catalysed by histidinol dehydrogenase: hisD (EG350_10300).
10) L-Histidinal <=> L-Histidine. L-Histidinal + H2O + NAD+ <=> L-Histidine + NADH + H+ (R01163, EC 1.1.1.23). Catalysed by histidinol dehydrogenase: hisD.

[Tryptophan biosynthesis, chorismate => tryptophan (module M00023, complete in this genome)]
1) Chorismate <=> Anthranilate. Chorismate + Ammonia <=> Anthranilate + Pyruvate + H2O (R00985, EC 4.1.3.27). Catalysed by anthranilate synthase component I: EG350_12875; anthranilate synthase component II: EG350_12880. Alternatively: Chorismate + L-Glutamine <=> Anthranilate + Pyruvate + L-Glutamate (R00986, EC 4.1.3.27). Catalysed by anthranilate synthase component I: EG350_12875; anthranilate synthase component II: EG350_12880.
2) Anthranilate <=> N-(5-Phospho-D-ribosyl)anthranilate. N-(5-Phospho-D-ribosyl)anthranilate + Diphosphate <=> Anthranilate + 5-Phospho-alpha-D-ribose 1-diphosphate (R01073, EC 2.4.2.18). Catalysed by anthranilate phosphoribosyltransferase: trpD (EG350_12885).
3) N-(5-Phospho-D-ribosyl)anthranilate <=> 1-(2-Carboxyphenylamino)-1-deoxy-D-ribulose 5-phosphate (R03509, EC 5.3.1.24). Catalysed by phosphoribosylanthranilate isomerase: EG350_12895.
4) 1-(2-Carboxyphenylamino)-1-deoxy-D-ribulose 5-phosphate <=> Indoleglycerol phosphate. 1-(2-Carboxyphenylamino)-1-deoxy-D-ribulose 5-phosphate <=> Indoleglycerol phosphate + CO2 + H2O (R03508, EC 4.1.1.48). Catalysed by indole-3-glycerol phosphate synthase: trpC (EG350_12890).
5) Indoleglycerol phosphate <=> L-Tryptophan. L-Serine + Indoleglycerol phosphate <=> L-Tryptophan + D-Glyceraldehyde 3-phosphate + H2O (R02722, EC 4.2.1.20). Catalysed by tryptophan synthase alpha chain: EG350_12910; tryptophan synthase beta chain: trpB (EG350_12905).

[Lycopene biosynthesis, geranylgeranyl-PP => lycopene (module M00097, complete in this genome)]
1) Geranylgeranyl diphosphate <=> Prephytoene diphosphate. 2 Geranylgeranyl diphosphate <=> Diphosphate + Prephytoene diphosphate (R02065, EC 2.5.1.32). Catalysed by 15-cis-phytoene synthase: EG350_11370.
2) Prephytoene diphosphate <=> 15-cis-Phytoene. Prephytoene diphosphate <=> Diphosphate + 15-cis-Phytoene (R04218, EC 2.5.1.32). Catalysed by 15-cis-phytoene synthase: EG350_11370.
3) 15-cis-Phytoene <=> 15,9'-dicis-Phytofluene. Reaction R09653. No gene is listed for this step.
4) 15,9'-dicis-Phytofluene <=> 9,15,9'-tricis-zeta-Carotene. Reaction R09654. No gene is listed for this step.
5) 9,15,9'-tricis-zeta-Carotene <=> 9,9'-dicis-zeta-Carotene. Reaction R09655. No gene is listed for this step.
6) 9,9'-dicis-zeta-Carotene <=> 7,9,9'-tricis-Neurosporene. Reaction R09656. No gene is listed for this step.
7) 7,9,9'-tricis-Neurosporene <=> 7,9,7',9'-tetracis-Lycopene. Reaction R09658. No gene is listed for this step.
8) 7,9,7',9'-tetracis-Lycopene <=> Lycopene. Reaction R07512. No gene is listed for this step.
9) From the product of step 2: 15-cis-Phytoene <=> all-trans-Phytofluene. 15-cis-Phytoene + Acceptor <=> all-trans-Phytofluene + Reduced acceptor (R09692, EC 1.3.99.28, 1.3.99.29, 1.3.99.31). Catalysed by phytoene desaturase: crtI (EG350_11375).
10) all-trans-Phytofluene <=> all-trans-zeta-Carotene. all-trans-Phytofluene + Acceptor <=> all-trans-zeta-Carotene + Reduced acceptor (R04787, EC 1.3.99.28, 1.3.99.29, 1.3.99.31). Catalysed by phytoene desaturase: crtI.
11) all-trans-zeta-Carotene <=> all-trans-Neurosporene. all-trans-zeta-Carotene + Reduced acceptor + Oxygen <=> all-trans-Neurosporene + 2 H2O + Acceptor (R04798, EC 1.3.99.26, 1.3.99.28, 1.3.99.31). Catalysed by phytoene desaturase: crtI.
12) all-trans-Neurosporene <=> Lycopene. all-trans-Neurosporene + Reduced acceptor + Oxygen <=> Lycopene + Acceptor + 2 H2O (R04800, EC 1.3.99.26, 1.3.99.31). Catalysed by phytoene desaturase: crtI.

[Leucine biosynthesis, 2-oxoisovalerate => 2-oxoisocaproate (module M00432, complete in this genome)]
1) 3-Methyl-2-oxobutanoic acid + Acetyl-CoA <=> alpha-Isopropylmalate. alpha-Isopropylmalate + CoA <=> Acetyl-CoA + 3-Methyl-2-oxobutanoic acid + H2O (R01213, EC 2.3.3.13). Catalysed by 2-isopropylmalate synthase: EG350_10225.
2) alpha-Isopropylmalate <=> (2R,3S)-3-Isopropylmalate. alpha-Isopropylmalate <=> 2-Isopropylmaleate + H2O (R03968, EC 4.2.1.33). Catalysed by 3-isopropylmalate/(R)-2-methylmalate dehydratase large subunit: leuC (EG350_10220); 3-isopropylmalate/(R)-2-methylmalate dehydratase small subunit: leuD (EG350_10215). Then: (2R,3S)-3-Isopropylmalate <=> 2-Isopropylmaleate + H2O (R04001, EC 4.2.1.33). Catalysed by 3-isopropylmalate/(R)-2-methylmalate dehydratase large subunit: leuC; 3-isopropylmalate/(R)-2-methylmalate dehydratase small subunit: leuD.
3) (2R,3S)-3-Isopropylmalate => 4-Methyl-2-oxopentanoate. (2R,3S)-3-Isopropylmalate + NAD+ <=> (2S)-2-Isopropyl-3-oxosuccinate + NADH + H+ (R04426, EC 1.1.1.85). Catalysed by 3-isopropylmalate dehydrogenase: leuB (EG350_10210). Then: 4-Methyl-2-oxopentanoate + CO2 <=> (2S)-2-Isopropyl-3-oxosuccinate (R01652). Non-enzymatic.

[dTDP-L-Rha biosynthesis, Glc-1P => dTDP-L-Rha (module M00793, complete in this genome)]
1) D-Glucose 1-phosphate <=> dTDP-glucose. dTTP + D-Glucose 1-phosphate <=> Diphosphate + dTDP-glucose (R02328, EC 2.7.7.24). Catalysed by glucose-1-phosphate thymidylyltransferase: EG350_17650, rfbA (EG350_18525).
2) dTDP-glucose <=> dTDP-4-oxo-6-deoxy-D-glucose. dTDP-glucose <=> dTDP-4-oxo-6-deoxy-D-glucose + H2O (R06513, EC 4.2.1.46). Catalysed by dTDP-glucose 4,6-dehydratase: rfbB (EG350_18520).
3) dTDP-4-oxo-6-deoxy-D-glucose <=> dTDP-4-dehydro-beta-L-rhamnose (R06514, EC 5.1.3.13). Catalysed by dTDP-4-dehydrorhamnose 3,5-epimerase: rfbC (EG350_15210).
4) dTDP-4-dehydro-beta-L-rhamnose <=> dTDP-L-rhamnose. dTDP-L-rhamnose + NADP+ <=> dTDP-4-dehydro-beta-L-rhamnose + NADPH + H+ (R02777, EC 1.1.1.133). Catalysed by dTDP-4-dehydrorhamnose reductase: rfbD (EG350_01775).

[C10-C20 isoprenoid biosynthesis, bacteria (module M00364, complete in this genome)]
1) Dimethylallyl diphosphate + Isopentenyl diphosphate <=> Geranyl diphosphate. Dimethylallyl diphosphate + Isopentenyl diphosphate <=> Diphosphate + Geranyl diphosphate (R01658, EC 2.5.1.1). Catalysed by geranylgeranyl diphosphate synthase, type II: EG350_05755.
2) Geranyl diphosphate + Isopentenyl diphosphate <=> trans,trans-Farnesyl diphosphate. Geranyl diphosphate + Isopentenyl diphosphate <=> Diphosphate + trans,trans-Farnesyl diphosphate (R02003, EC 2.5.1.10). Catalysed by geranylgeranyl diphosphate synthase, type II: EG350_05755.
3) trans,trans-Farnesyl diphosphate + Isopentenyl diphosphate <=> Geranylgeranyl diphosphate. trans,trans-Farnesyl diphosphate + Isopentenyl diphosphate <=> Diphosphate + Geranylgeranyl diphosphate (R02061, EC 2.5.1.29). Catalysed by geranylgeranyl diphosphate synthase, type II: EG350_05755.

[Riboflavin biosynthesis, plants and bacteria, GTP => riboflavin/FMN/FAD (module M00125, partly present)]
1) GTP <=> 2,5-Diamino-6-(5-phospho-D-ribosylamino)pyrimidin-4(3H)-one. GTP + 4 H2O <=> Formate + 2,5-Diamino-6-(5-phospho-D-ribosylamino)pyrimidin-4(3H)-one + 2 Orthophosphate (R00425, EC 3.5.4.25). Catalysed by GTP cyclohydrolase II: ribA (EG350_08850), ribA (EG350_17620); 3,4-dihydroxy 2-butanone 4-phosphate synthase / GTP cyclohydrolase II: ribB (EG350_15870).
2) 2,5-Diamino-6-(5-phospho-D-ribosylamino)pyrimidin-4(3H)-one <=> 5-Amino-6-(5'-phosphoribosylamino)uracil. 2,5-Diamino-6-(5-phospho-D-ribosylamino)pyrimidin-4(3H)-one + H2O <=> 5-Amino-6-(5'-phosphoribosylamino)uracil + Ammonia (R03459, EC 3.5.4.26). Catalysed by diaminohydroxyphosphoribosylaminopyrimidine deaminase / 5-amino-6-(5-phosphoribosylamino)uracil reductase: ribD (EG350_16435).
3) 5-Amino-6-(5'-phosphoribosylamino)uracil <=> 5-Amino-6-(5'-phospho-D-ribitylamino)uracil. 5-Amino-6-(5'-phospho-D-ribitylamino)uracil + NADP+ <=> 5-Amino-6-(5'-phosphoribosylamino)uracil + NADPH + H+ (R03458, EC 1.1.1.193). Catalysed by diaminohydroxyphosphoribosylaminopyrimidine deaminase / 5-amino-6-(5-phosphoribosylamino)uracil reductase: ribD.
4) 5-Amino-6-(5'-phospho-D-ribitylamino)uracil <=> 5-Amino-6-(1-D-ribitylamino)uracil. Reaction R07280. No gene is listed for this step.
5) New starting compound: D-Ribulose 5-phosphate <=> L-3,4-Dihydroxybutan-2-one 4-phosphate. D-Ribulose 5-phosphate <=> L-3,4-Dihydroxybutan-2-one 4-phosphate + Formate (R07281, EC 4.1.99.12). Catalysed by 3,4-dihydroxy 2-butanone 4-phosphate synthase / GTP cyclohydrolase II: ribB.
6) 5-Amino-6-(1-D-ribitylamino)uracil + L-3,4-Dihydroxybutan-2-one 4-phosphate <=> 6,7-Dimethyl-8-(D-ribityl)lumazine. 5-Amino-6-(1-D-ribitylamino)uracil + L-3,4-Dihydroxybutan-2-one 4-phosphate <=> 6,7-Dimethyl-8-(D-ribityl)lumazine + 2 H2O + Orthophosphate (R04457, EC 2.5.1.78). Catalysed by 6,7-dimethyl-8-ribityllumazine synthase: EG350_00825.
7) 6,7-Dimethyl-8-(D-ribityl)lumazine <=> Riboflavin. 2 6,7-Dimethyl-8-(D-ribityl)lumazine <=> Riboflavin + 5-Amino-6-(1-D-ribitylamino)uracil (R00066, EC 2.5.1.9). Catalysed by riboflavin synthase: EG350_02105.
8) Riboflavin <=> FMN. ATP + Riboflavin <=> ADP + FMN (R00549, EC 2.7.1.26). Catalysed by riboflavin kinase / FMN adenylyltransferase: EG350_09745.
9) FMN <=> FAD. ATP + FMN <=> Diphosphate + FAD (R00161, EC 2.7.7.2). Catalysed by riboflavin kinase / FMN adenylyltransferase: EG350_09745.

[Menaquinone biosynthesis, chorismate (+ polyprenyl-PP) => menaquinol (module M00116, partly present)]
1) Chorismate <=> Isochorismate (R01717, EC 5.4.4.2). Catalysed by isochorismate synthase: EG350_14380.
2) Isochorismate <=> 2-Succinyl-5-enolpyruvyl-6-hydroxy-3-cyclohexene-1-carboxylate. Isochorismate + 2-Oxoglutarate <=> 2-Succinyl-5-enolpyruvyl-6-hydroxy-3-cyclohexene-1-carboxylate + CO2 (R08165, EC 2.2.1.9). Catalysed by 2-succinyl-5-enolpyruvyl-6-hydroxy-3-cyclohexene-1-carboxylate synthase: menD (EG350_19445).
3) 2-Succinyl-5-enolpyruvyl-6-hydroxy-3-cyclohexene-1-carboxylate <=> (1R,6R)-6-Hydroxy-2-succinylcyclohexa-2,4-diene-1-carboxylate. Reaction R08166. No gene is listed for this step.
4) (1R,6R)-6-Hydroxy-2-succinylcyclohexa-2,4-diene-1-carboxylate <=> 2-Succinylbenzoate. 2-Succinylbenzoate + H2O <=> (1R,6R)-6-Hydroxy-2-succinylcyclohexa-2,4-diene-1-carboxylate (R04031, EC 4.2.1.113). Catalysed by o-succinylbenzoate synthase: EG350_14505.
5) 2-Succinylbenzoate <=> 2-Succinylbenzoyl-CoA. ATP + 2-Succinylbenzoate + CoA <=> AMP + Diphosphate + 2-Succinylbenzoyl-CoA (R04030, EC 6.2.1.26). Catalysed by o-succinylbenzoate---CoA ligase: EG350_03035.
6) 2-Succinylbenzoyl-CoA <=> 1,4-Dihydroxy-2-naphthoyl-CoA. 2-Succinylbenzoyl-CoA <=> 1,4-Dihydroxy-2-naphthoyl-CoA + H2O (R07263, EC 4.1.3.36). Catalysed by naphthoate synthase: EG350_09655.
7) 1,4-Dihydroxy-2-naphthoyl-CoA <=> 1,4-Dihydroxy-2-naphthoate. 1,4-Dihydroxy-2-naphthoyl-CoA + H2O <=> 1,4-Dihydroxy-2-naphthoate + CoA (R07262, EC 3.1.2.28). Catalysed by 1,4-dihydroxy-2-naphthoyl-CoA hydrolase: EG350_14360.
8) 1,4-Dihydroxy-2-naphthoate + all-trans-Polyprenyl diphosphate <=> Demethylmenaquinol. all-trans-Polyprenyl diphosphate + 1,4-Dihydroxy-2-naphthoate <=> Demethylmenaquinol + Diphosphate + CO2 (R10757, EC 2.5.1.74). Catalysed by 1,4-dihydroxy-2-naphthoate polyprenyltransferase: menA (EG350_09660).
9) Demethylmenaquinol <=> Menaquinol. Demethylmenaquinol + S-Adenosyl-L-methionine <=> Menaquinol + S-Adenosyl-L-homocysteine (R09736, EC 2.1.1.163). Catalysed by demethylmenaquinone methyltransferase / 2-methoxy-6-polyprenyl-1,4-benzoquinol methylase: ubiE (EG350_12765).

[Heme biosynthesis, plants and bacteria, glutamate => heme (module M00121, partly present)]
1) L-Glutamate <=> L-Glutamyl-tRNA(Glu). Reaction R05578. No gene is listed for this step.
2) L-Glutamyl-tRNA(Glu) <=> (S)-4-Amino-5-oxopentanoate. L-Glutamyl-tRNA(Glu) + NADPH + H+ <=> (S)-4-Amino-5-oxopentanoate + tRNA(Glu) + NADP+ (R04109, EC 1.2.1.70). Catalysed by glutamyl-tRNA reductase: hemA (EG350_19150).
3) (S)-4-Amino-5-oxopentanoate <=> 5-Aminolevulinate. 5-Aminolevulinate <=> (S)-4-Amino-5-oxopentanoate (R02272, EC 5.4.3.8). Catalysed by glutamate-1-semialdehyde 2,1-aminomutase: hemL (EG350_14715).
4) 5-Aminolevulinate <=> Porphobilinogen. 2 5-Aminolevulinate <=> Porphobilinogen + 2 H2O (R00036, EC 4.2.1.24). Catalysed by porphobilinogen synthase: hemB (EG350_15125).
5) Porphobilinogen <=> Hydroxymethylbilane. 4 Porphobilinogen + H2O <=> Hydroxymethylbilane + 4 Ammonia (R00084, EC 2.5.1.61). Catalysed by hydroxymethylbilane synthase: EG350_19155.
6) Hydroxymethylbilane <=> Uroporphyrinogen III. Hydroxymethylbilane <=> Uroporphyrinogen III + H2O (R03165, EC 4.2.1.75). Catalysed by uroporphyrinogen-III synthase: EG350_18925, EG350_19160.
7) Uroporphyrinogen III <=> Coproporphyrinogen III. Uroporphyrinogen III <=> Coproporphyrinogen III + 4 CO2 (R03197, EC 4.1.1.37). Catalysed by uroporphyrinogen decarboxylase: hemE (EG350_19165).
8) Coproporphyrinogen III <=> Protoporphyrinogen IX. Coproporphyrinogen III + 2 S-Adenosyl-L-methionine <=> Protoporphyrinogen IX + 2 CO2 + 2 L-Methionine + 2 5'-Deoxyadenosine (R06895, EC 1.3.98.3). Catalysed by oxygen-independent coproporphyrinogen III oxidase: hemN (EG350_12385).
9) Protoporphyrinogen IX => Protoporphyrin. Protoporphyrinogen IX + 3 Acceptor <=> Protoporphyrin + 3 Reduced acceptor (R12605, EC 1.3.99.-). Catalysed by protoporphyrinogen IX oxidase: EG350_08545.
10) Protoporphyrin <=> Heme. Protoporphyrin + Fe2+ <=> Heme + 2 H+ (R00310, EC 4.98.1.1). Catalysed by protoporphyrin/coproporphyrin ferrochelatase: EG350_15920.

[Lysine biosynthesis, DAP aminotransferase pathway, aspartate => lysine (module M00527, partly present)]
1) L-Aspartate <=> 4-Phospho-L-aspartate. ATP + L-Aspartate <=> ADP + 4-Phospho-L-aspartate (R00480, EC 2.7.2.4). Catalysed by aspartate kinase: EG350_14515.
2) 4-Phospho-L-aspartate <=> L-Aspartate 4-semialdehyde. L-Aspartate 4-semialdehyde + Orthophosphate + NADP+ <=> 4-Phospho-L-aspartate + NADPH + H+ (R02291, EC 1.2.1.11). Catalysed by aspartate-semialdehyde dehydrogenase: EG350_18775.
3) L-Aspartate 4-semialdehyde <=> (2S,4S)-4-Hydroxy-2,3,4,5-tetrahydrodipicolinate. L-Aspartate 4-semialdehyde + Pyruvate <=> (2S,4S)-4-Hydroxy-2,3,4,5-tetrahydrodipicolinate + H2O (R10147, EC 4.3.3.7). Catalysed by 4-hydroxy-tetrahydrodipicolinate synthase: EG350_04330.
4) (2S,4S)-4-Hydroxy-2,3,4,5-tetrahydrodipicolinate <=> 2,3,4,5-Tetrahydrodipicolinate. 2,3,4,5-Tetrahydrodipicolinate + NAD+ + H2O <=> (2S,4S)-4-Hydroxy-2,3,4,5-tetrahydrodipicolinate + NADH + H+ (R04198, EC 1.17.1.8). Catalysed by 4-hydroxy-tetrahydrodipicolinate reductase: dapB (EG350_05830). Alternatively: 2,3,4,5-Tetrahydrodipicolinate + NADP+ + H2O <=> (2S,4S)-4-Hydroxy-2,3,4,5-tetrahydrodipicolinate + NADPH + H+ (R04199, EC 1.17.1.8). Catalysed by 4-hydroxy-tetrahydrodipicolinate reductase: dapB.
5) 2,3,4,5-Tetrahydrodipicolinate <=> LL-2,6-Diaminoheptanedioate. Reaction R07613. No gene is listed for this step.
6) LL-2,6-Diaminoheptanedioate <=> meso-2,6-Diaminoheptanedioate (R02735, EC 5.1.1.7). Catalysed by diaminopimelate epimerase: EG350_12410.
7) meso-2,6-Diaminoheptanedioate <=> L-Lysine. meso-2,6-Diaminoheptanedioate <=> L-Lysine + CO2 (R00451, EC 4.1.1.20). Catalysed by diaminopimelate decarboxylase: EG350_06225, lysA (EG350_19295).

[Shikimate pathway, phosphoenolpyruvate + erythrose-4P => chorismate (module M00022, partly present)]
1) Phosphoenolpyruvate + D-Erythrose 4-phosphate <=> 2-Dehydro-3-deoxy-D-arabino-heptonate 7-phosphate. Reaction R01826. No gene is listed for this step.
2) 2-Dehydro-3-deoxy-D-arabino-heptonate 7-phosphate <=> 3-Dehydroquinate. 2-Dehydro-3-deoxy-D-arabino-heptonate 7-phosphate <=> 3-Dehydroquinate + Orthophosphate (R03083, EC 4.2.3.4). Catalysed by 3-dehydroquinate synthase: aroB (EG350_09645).
3) 3-Dehydroquinate <=> 3-Dehydroshikimate. 3-Dehydroquinate <=> 3-Dehydroshikimate + H2O (R03084, EC 4.2.1.10). Catalysed by 3-dehydroquinate dehydratase II: EG350_18425.
4) 3-Dehydroshikimate <=> Shikimate. Reaction R02413. No gene is listed for this step.
5) Shikimate <=> Shikimate 3-phosphate. ATP + Shikimate <=> ADP + Shikimate 3-phosphate (R02412, EC 2.7.1.71). Catalysed by shikimate kinase: EG350_04865.
6) Shikimate 3-phosphate <=> 5-O-(1-Carboxyvinyl)-3-phosphoshikimate. Phosphoenolpyruvate + Shikimate 3-phosphate <=> Orthophosphate + 5-O-(1-Carboxyvinyl)-3-phosphoshikimate (R03460, EC 2.5.1.19). Catalysed by 3-phosphoshikimate 1-carboxyvinyltransferase: EG350_01830.
7) 5-O-(1-Carboxyvinyl)-3-phosphoshikimate <=> Chorismate. 5-O-(1-Carboxyvinyl)-3-phosphoshikimate <=> Chorismate + Orthophosphate (R01714, EC 4.2.3.5). Catalysed by chorismate synthase: EG350_03295.

[C5 isoprenoid biosynthesis, mevalonate pathway (module M00095, partly present)]
1) Acetyl-CoA <=> Acetoacetyl-CoA. 2 Acetyl-CoA <=> CoA + Acetoacetyl-CoA (R00238, EC 2.3.1.16, 2.3.1.9). Catalysed by acetyl-CoA C-acetyltransferase: EG350_09565, EG350_18985; acetyl-CoA acyltransferase: EG350_10525.
2) Acetoacetyl-CoA + Acetyl-CoA <=> (S)-3-Hydroxy-3-methylglutaryl-CoA. (S)-3-Hydroxy-3-methylglutaryl-CoA + CoA <=> Acetyl-CoA + H2O + Acetoacetyl-CoA (R01978, EC 2.3.3.10). Catalysed by hydroxymethylglutaryl-CoA synthase: EG350_14635.
3) (S)-3-Hydroxy-3-methylglutaryl-CoA <=> (R)-Mevalonate. Reaction R02082. No gene is listed for this step.
4) (R)-Mevalonate <=> (R)-5-Phosphomevalonate. ATP + (R)-Mevalonate <=> ADP + (R)-5-Phosphomevalonate (R02245, EC 2.7.1.36). Catalysed by mevalonate kinase: EG350_09585.
5) (R)-5-Phosphomevalonate <=> (R)-5-Diphosphomevalonate. Reaction R03245. No gene is listed for this step.
6) (R)-5-Diphosphomevalonate <=> Isopentenyl diphosphate. ATP + (R)-5-Diphosphomevalonate <=> ADP + Orthophosphate + Isopentenyl diphosphate + CO2 (R01121, EC 4.1.1.33). Catalysed by diphosphomevalonate decarboxylase: EG350_14195.
7) Isopentenyl diphosphate <=> Dimethylallyl diphosphate (R01123, EC 5.3.3.2). Catalysed by isopentenyl-diphosphate Delta-isomerase: EG350_12700.

[Glyoxylate cycle (module M00012, partly present)]
1) Acetyl-CoA + Oxaloacetate <=> Citrate. Citrate + CoA <=> Acetyl-CoA + H2O + Oxaloacetate (R00351, EC 2.3.3.1). Catalysed by citrate synthase: EG350_18055.
2) Citrate <=> cis-Aconitate. Citrate <=> cis-Aconitate + H2O (R01325, EC 4.2.1.3). Catalysed by aconitate hydratase A / 2-methylisocitrate dehydratase: EG350_01375.
3) cis-Aconitate <=> Isocitrate. Isocitrate <=> cis-Aconitate + H2O (R01900, EC 4.2.1.3). Catalysed by aconitate hydratase A / 2-methylisocitrate dehydratase: EG350_01375.
4) Isocitrate <=> Glyoxylate. Reaction R00479. No gene is listed for this step.
5) Acetyl-CoA + Glyoxylate => (S)-Malate. Reaction R00472 or R00473 then R10612. No gene is listed for this step.
6) (S)-Malate <=> Oxaloacetate. (S)-Malate + NAD+ <=> Oxaloacetate + NADH + H+ (R00342, EC 1.1.1.37). Catalysed by malate dehydrogenase: EG350_14910.

[Pantothenate biosynthesis, valine/L-aspartate => pantothenate (module M00119, partly present)]
1) L-Valine <=> 3-Methyl-2-oxobutanoic acid. L-Valine + 2-Oxoglutarate <=> 3-Methyl-2-oxobutanoic acid + L-Glutamate (R01214, EC 2.6.1.42). Catalysed by branched-chain amino acid aminotransferase: EG350_11195.
2) 3-Methyl-2-oxobutanoic acid <=> 2-Dehydropantoate. 5,10-Methylenetetrahydrofolate + 3-Methyl-2-oxobutanoic acid + H2O <=> Tetrahydrofolate + 2-Dehydropantoate (R01226, EC 2.1.2.11). Catalysed by 3-methyl-2-oxobutanoate hydroxymethyltransferase: panB (EG350_01225).
3) 2-Dehydropantoate <=> (R)-Pantoate. Reaction R02472. No gene is listed for this step.
4) New starting compound: L-Aspartate <=> beta-Alanine. L-Aspartate <=> beta-Alanine + CO2 (R00489, EC 4.1.1.11). Catalysed by aspartate 1-decarboxylase: EG350_15490.
5) (R)-Pantoate + beta-Alanine <=> Pantothenate. ATP + (R)-Pantoate + beta-Alanine <=> AMP + Diphosphate + Pantothenate (R02473, EC 6.3.2.1). Catalysed by pantoate--beta-alanine ligase: EG350_04885.

[Trehalose biosynthesis, D-glucose-1P => trehalose (module M00565, partly present)]
1) D-Glucose 1-phosphate <=> ADP-glucose. ATP + D-Glucose 1-phosphate <=> Diphosphate + ADP-glucose (R00948, EC 2.7.7.27). Catalysed by glucose-1-phosphate adenylyltransferase: EG350_09305.
2) ADP-glucose <=> Amylose. ADP-glucose + Amylose <=> ADP + Amylose (R02421, EC 2.4.1.21). Catalysed by starch synthase: EG350_04890, EG350_09300.
3) Amylose <=> Starch (R02110, EC 2.4.1.18). Catalysed by 1,4-alpha-glucan branching enzyme: glgB (EG350_09295).
4) Starch <=> Maltodextrin. Starch + n H2O <=> (n+1) Maltodextrin (R11261, EC 3.2.1.68). Catalysed by isoamylase: EG350_00970.
5) Maltodextrin <=> 1-alpha-D-[(1->4)-alpha-D-Glucosyl](n-1)-alpha-D-glucopyranoside. Reaction R01824. No gene is listed for this step.
6) 1-alpha-D-[(1->4)-alpha-D-Glucosyl](n-1)-alpha-D-glucopyranoside <=> alpha,alpha-Trehalose. Reaction R11256. No gene is listed for this step.

[Ornithine-ammonia cycle (module M00978, partly present)]
1) Ammonia <=> L-Glutamine. ATP + L-Glutamate + Ammonia <=> ADP + Orthophosphate + L-Glutamine (R00253, EC 6.3.1.2). Catalysed by glutamine synthetase: EG350_19110.
2) L-Glutamine <=> Carbamoyl phosphate. 2 ATP + L-Glutamine + HCO3- + H2O <=> 2 ADP + Orthophosphate + L-Glutamate + Carbamoyl phosphate (R00575, EC 6.3.5.5). Catalysed by carbamoyl-phosphate synthase large subunit: EG350_12210; carbamoyl-phosphate synthase small subunit: EG350_12220.
3) Carbamoyl phosphate <=> L-Citrulline. Reaction R01398. No gene is listed for this step.
4) L-Citrulline <=> N-(L-Arginino)succinate. ATP + L-Citrulline + L-Aspartate <=> AMP + Diphosphate + N-(L-Arginino)succinate (R01954, EC 6.3.4.5). Catalysed by argininosuccinate synthase: argG (EG350_12265).
5) N-(L-Arginino)succinate <=> L-Arginine. N-(L-Arginino)succinate <=> Fumarate + L-Arginine (R01086, EC 4.3.2.1). Catalysed by argininosuccinate lyase: argH (EG350_12235).
6) L-Arginine <=> CO2 + Ammonia. Reaction R13308. No gene is listed for this step.

[Phenylalanine biosynthesis, chorismate => phenylpyruvate => phenylalanine (module M00024, partly present)]
1) Chorismate <=> Prephenate (R01715, EC 5.4.99.5). Catalysed by chorismate mutase: EG350_10765.
2) Prephenate <=> Phenylpyruvate. Prephenate <=> Phenylpyruvate + H2O + CO2 (R01373, EC 4.2.1.51). Catalysed by prephenate dehydratase: pheA (EG350_12650).
3) Phenylpyruvate <=> L-Phenylalanine. L-Phenylalanine + 2-Oxoglutarate <=> Phenylpyruvate + L-Glutamate (R00694, EC 2.6.1.1, 2.6.1.9). Catalysed by aspartate aminotransferase: EG350_09700, EG350_11070, EG350_15790; histidinol-phosphate aminotransferase: hisC.

[Zeaxanthin biosynthesis, lycopene => beta-carotene => zeaxanthin (module M01045, partly present)]
1) Lycopene <=> gamma-Carotene. Reaction R05341. No gene is listed for this step.
2) gamma-Carotene <=> beta-Carotene. Reaction R03824. No gene is listed for this step.
3) beta-Carotene <=> beta-Cryptoxanthin. beta-Carotene + 2 Reduced ferredoxin + H+ + Oxygen <=> beta-Cryptoxanthin + 2 Oxidized ferredoxin + H2O (R07558, EC 1.14.15.24). Catalysed by beta-carotene 3-hydroxylase: EG350_11365.
4) beta-Cryptoxanthin <=> Zeaxanthin. beta-Cryptoxanthin + 2 Reduced ferredoxin + H+ + Oxygen <=> Zeaxanthin + 2 Oxidized ferredoxin + H2O (R07559, EC 1.14.15.24). Catalysed by beta-carotene 3-hydroxylase: EG350_11365.

[Further reactions]
3-Oxo-OPC8-CoA <=> OPC6-CoA. OPC6-CoA + Acetyl-CoA <=> CoA + 3-Oxo-OPC8-CoA (R07891, EC 2.3.1.16). Catalysed by acetyl-CoA acyltransferase: EG350_10525.
3-Oxo-OPC6-CoA <=> OPC4-CoA. OPC4-CoA + Acetyl-CoA <=> CoA + 3-Oxo-OPC6-CoA (R07895, EC 2.3.1.16). Catalysed by acetyl-CoA acyltransferase: EG350_10525.
3-Oxo-OPC4-CoA <=> (+)-7-Isojasmonic acid CoA. (+)-7-Isojasmonic acid CoA + Acetyl-CoA <=> CoA + 3-Oxo-OPC4-CoA (R07899, EC 2.3.1.16). Catalysed by acetyl-CoA acyltransferase: EG350_10525.
(S)-3-Hydroxy-3-methylglutaryl-CoA <=> (R)-Mevalonate. (R)-Mevalonate + CoA + 2 NAD+ <=> (S)-3-Hydroxy-3-methylglutaryl-CoA + 2 NADH + 2 H+ (R02081, EC 1.1.1.88). Catalysed by hydroxymethylglutaryl-CoA reductase: EG350_03110.
(S)-3-Methyl-2-oxopentanoic acid <=> L-Isoleucine. L-Isoleucine + 2-Oxoglutarate <=> (S)-3-Methyl-2-oxopentanoic acid + L-Glutamate (R02199, EC 2.6.1.42). Catalysed by branched-chain amino acid aminotransferase: EG350_11195.
Hydrogen peroxide <=> Oxygen. 2 Hydrogen peroxide <=> Oxygen + 2 H2O (R00009, EC 1.11.1.6). Catalysed by catalase: EG350_01445, EG350_10645.
Glycine <=> L-Serine. 5,10-Methylenetetrahydrofolate + Glycine + H2O <=> Tetrahydrofolate + L-Serine (R00945, EC 2.1.2.1). Catalysed by glycine hydroxymethyltransferase: EG350_15295.
Hydroxypyruvate <=> D-Glycerate. D-Glycerate + NAD+ <=> Hydroxypyruvate + NADH + H+ (R01388, EC 1.1.1.26). Catalysed by glyoxylate reductase: EG350_13175.
Glycine <=> Ammonia. Glycine + Tetrahydrofolate + NAD+ <=> 5,10-Methylenetetrahydrofolate + Ammonia + CO2 + NADH + H+ (R01221, EC 1.4.1.27). Catalysed by glycine cleavage system P protein (glycine dehydrogenase): gcvP (EG350_08665); dihydrolipoyl dehydrogenase: lpdA (EG350_07530), lpdA (EG350_09145); glycine cleavage system T protein (aminomethyltransferase): gcvT (EG350_12710); glycine cleavage system H protein: gcvH (EG350_16895).
2-Methoxy-6-all-trans-polyprenyl-1,4-benzoquinol <=> 5-Methoxy-2-methyl-3-(all-trans-polyprenyl)benzene-1,4-diol. S-Adenosyl-L-methionine + 2-Methoxy-6-all-trans-polyprenyl-1,4-benzoquinol <=> S-Adenosyl-L-homocysteine + 5-Methoxy-2-methyl-3-(all-trans-polyprenyl)benzene-1,4-diol (R09737, EC 2.1.1.201). Catalysed by demethylmenaquinone methyltransferase / 2-methoxy-6-polyprenyl-1,4-benzoquinol methylase: ubiE.
D-Fructose 6-phosphate <=> D-Mannose 6-phosphate. D-Mannose 6-phosphate <=> D-Fructose 6-phosphate (R00772, EC 5.3.1.8). Catalysed by mannose-6-phosphate isomerase: EG350_02035.
D-Mannose 6-phosphate <=> D-Mannose 1-phosphate (R01818, EC 5.4.2.8). Catalysed by phosphomannomutase: glmM (EG350_00005).
D-Mannose 1-phosphate <=> GDP-mannose. GTP + D-Mannose 1-phosphate <=> Diphosphate + GDP-mannose (R00885, EC 2.7.7.13). Catalysed by mannose-1-phosphate guanylyltransferase: EG350_00375.
L-Galactose <=> L-Galactono-1,4-lactone. L-Galactose + NAD+ <=> L-Galactono-1,4-lactone + NADH + H+ (R07675, EC 1.1.1.122). Catalysed by D-threo-aldose 1-dehydrogenase: EG350_10025.
Anthraniloyl-CoA <=> 2-Methylquinolin-4-ol. Anthraniloyl-CoA + 2 Malonyl-CoA <=> 2-Methylquinolin-4-ol + 3 CO2 + 3 CoA (R12049, EC 2.3.1.-). Catalysed by acyl carrier protein: EG350_01545, EG350_01615, EG350_02455, EG350_18605.
Indoleglycerol phosphate <=> Indole. Indoleglycerol phosphate <=> Indole + D-Glyceraldehyde 3-phosphate (R02340, EC 4.2.1.20). Catalysed by tryptophan synthase alpha chain: EG350_12910; tryptophan synthase beta chain: trpB.
L-Methionine <=> S-Adenosyl-L-methionine. Orthophosphate + Diphosphate + S-Adenosyl-L-methionine <=> ATP + L-Methionine + H2O (R00177, EC 2.5.1.6). Catalysed by S-adenosylmethionine synthetase: EG350_01455.
L-Serine <=> O-Acetyl-L-serine. L-Serine + Acetyl-CoA <=> O-Acetyl-L-serine + CoA (R00586, EC 2.3.1.30). Catalysed by serine O-acetyltransferase: EG350_18625.
alpha-Carotene <=> Zeinoxanthin. alpha-Carotene + 2 Reduced ferredoxin + H+ + Oxygen <=> Zeinoxanthin + 2 Oxidized ferredoxin + H2O (R07530, EC 1.14.15.24). Catalysed by beta-carotene 3-hydroxylase: EG350_11365.
Canthaxanthin <=> Phoenicoxanthin. Canthaxanthin + 2 Reduced ferredoxin + H+ + Oxygen <=> Phoenicoxanthin + 2 Oxidized ferredoxin + H2O (R07568, EC 1.14.15.24). Catalysed by beta-carotene 3-hydroxylase: EG350_11365.
Phoenicoxanthin <=> Astaxanthin. Phoenicoxanthin + 2 Reduced ferredoxin + H+ + Oxygen <=> Astaxanthin + 2 Oxidized ferredoxin + H2O (R07572, EC 1.14.15.24). Catalysed by beta-carotene 3-hydroxylase: EG350_11365.
L-Ornithine <=> D-Ornithine (R00672, EC 5.1.1.12). Catalysed by ornithine racemase: EG350_11830.
L-Arogenate <=> L-Phenylalanine. L-Arogenate <=> L-Phenylalanine + H2O + CO2 (R00691, EC 4.2.1.51). Catalysed by prephenate dehydratase: pheA.
